Butanoate metabolism in Streptococcus suis (strain SC84)
Subsystem of Path2Models BMID000000140899, a genome-scale metabolic model of Streptococcus suis (strain SC84). It holds 15 reactions and 20 genes.
The model assigns no subsystems; reactions are grouped by the KEGG pathway of their KEGG reaction, so a group may be only a fragment of its pathway. Arrows are two-way because the pipeline did not curate directions.

1. Succinate:ubiquinone oxidoreductase, EC 1.3.5.1
   succinate(2-) + Ubiquinone <=> Ubiquinol + fumarate(2-)  (intracellular)
   Genes: SSUSC84_1951

2. (S)-3-Hydroxybutanoyl-CoA hydro-lyase, EC 4.2.1.-, 4.2.1.116, 4.2.1.17, 4.2.1.55
   H2O + crotonoyl-CoA(4-) <=> (S)-3-hydroxybutanoyl-CoA(4-)  (intracellular)
   Genes: MetaCyc_GJFC_1708_MONOMER

3. (3R)-3-Hydroxybutanoyl-CoA hydro-lyase, EC 1.1.1.36, 4.2.1.55
   H2O + crotonoyl-CoA(4-) <=> (R)-3-hydroxybutanoyl-CoA(4-)  (intracellular)

4. Acetyl-CoA:acetyl-CoA C-acetyltransferase, EC 2.3.1.16, 2.3.1.9
   CoA + acetoacetyl-CoA(4-) <=> 2 acetyl-CoA(4-)  (intracellular)
   Genes: SSUSC84_1481

5. acetyl-CoA:acetoacetyl-CoA C-acetyltransferase (thioester-hydrolysing, carboxymethyl-forming), EC 2.3.3.10, 4.1.3.5
   H(+) + CoA + (3S)-3-hydroxy-3-methylglutaryl-CoA(5-) <=> acetoacetyl-CoA(4-) + H2O + acetyl-CoA(4-)  (intracellular)
   Genes: SSUSC84_1482

6. Acetyl-CoA:formate C-acetyltransferase, EC 1.97.1.4, 2.3.1.54
   CoA + pyruvate <=> acetyl-CoA(4-) + formate  (intracellular)
   Genes: SSUSC84_0182 or SSUSC84_0633 or SSUSC84_1659 or SSUSC84_1660 or SSUSC84_1661 or SSUSC84_1662 or MetaCyc_GJFC_219_MONOMER or MetaCyc_GJFC_695_MONOMER

7. pyruvate:ferredoxin 2-oxidoreductase (CoA-acetylating), EC 1.2.7.-, 1.2.7.1
   H(+) + CO(2) + reduced ferredoxin + acetyl-CoA(4-) <=> CoA + oxidized ferredoxin + pyruvate  (intracellular)
   Genes: SSUSC84_0182 or SSUSC84_0633 or SSUSC84_1659 or SSUSC84_1660 or SSUSC84_1661 or SSUSC84_1662

8. pyruvate:pyruvate acetaldehydetransferase (decarboxylating), EC 2.2.1.6, 4.1.3.18
   H(+) + 2 pyruvate <=> CO(2) + 2-acetyllactate  (intracellular)
   Genes: SSUSC84_1705 or SSUSC84_1706 or MetaCyc_GJFC_1779_MONOMER or MetaCyc_GJFC_1780_MONOMER

9. 2-Acetolactate carboxy-lyase, EC 4.1.1.5
   H(+) + 2-acetyllactate <=> CO(2) + (R)-acetoin  (intracellular)
   Genes: SSUSC84_1342 or MetaCyc_GJFC_1412_MONOMER

10. Butanoyl-CoA:acetate CoA-transferase, EC 2.8.3.8
   acetyl-CoA(4-) + butyrate <=> butanoyl-CoA + acetate  (intracellular)

11. butanal:NAD+ oxidoreductase (CoA-acylating), EC 1.2.1.10, 1.2.1.57
   H(+) + NADH(2-) + butanoyl-CoA <=> butanal + CoA + NAD(+)  (intracellular)
   Genes: SSUSC84_0250

12. R03545, EC 1.1.1.-
   H(+) + butanal + NADPH <=> butan-1-ol + NADP(+)  (intracellular)
   Genes: MetaCyc_GJFC_288_MONOMER

13. R03544, EC 1.1.1.-
   H(+) + NADH(2-) + butanal <=> butan-1-ol + NAD(+)  (intracellular)

14. butanal:NADP+ oxidoreductase (CoA-acylating), EC 1.2.1.10, 1.2.1.57
   H(+) + butanoyl-CoA + NADPH <=> butanal + CoA + NADP(+)  (intracellular)
   Genes: MetaCyc_GJFC_288_MONOMER

15. (S)-3-hydroxy-3-methylglutaryl-CoA acetoacetate-lyase (acetyl-CoA-forming), EC 4.1.3.4
   acetoacetate + acetyl-CoA(4-) <=> (3S)-3-hydroxy-3-methylglutaryl-CoA(5-)  (intracellular)